Lactobacillus_SEED_model (itsamit/BovineGut): Valine, leucine and isoleucine biosynthesis
Organism: an organism or community that the file does not name
11 reactions.
The model file names no subsystems; reactions are grouped by the subsystem or pathway that their identifiers have in BiGG, VMH, KEGG or MetaCyc, so a group may be only a fragment of its pathway.

1. (R)-2,3-Dihydroxy-3-methylbutanoate hydro-lyase (rxn15467_c0), EC 4.2.1.9
   (2R)-2,3-dihydroxy-3-methylbutanoate => H2O + 3-Methyl-2-oxobutanoate  (cytosol_0)

2. acetyl-CoA:3-methyl-2-oxobutanoate C-acetyltransferase (thioester-hydrolysing, carboxymethyl-forming) (rxn00902_c0), EC 2.3.3.13, 4.1.3.12
   H2O + Acetyl-CoA + 3-Methyl-2-oxobutanoate => 2-Isopropylmalate + CoA + H+  (cytosol_0)

3. pyruvate:pyruvate acetaldehydetransferase (decarboxylating) (rxn15021_c0), EC 2.2.1.6, 4.1.3.18
   2 Pyruvate + H+ => CO2 + (2S)-2-hydroxy-2-methyl-3-oxobutanoate  (cytosol_0)

4. (R)-2,3-Dihydroxy-3-methylpentanoate hydro-lyase (rxn03437_c0), EC 4.2.1.9
   2,3-Dihydroxy-3-methylvalerate => H2O + 3MOP  (cytosol_0)

5. (R)-2,3-Dihydroxy-3-methylpentanoate:NADP+ oxidoreductase (isomerizing) (rxn03435_c0), EC 1.1.1.86
   NADP + 2,3-Dihydroxy-3-methylvalerate <=> (R)-3-Hydroxy-3-methyl-2-oxopentanoate + NADPH + H+  (cytosol_0)

6. (S)-2-Aceto-2-hydroxybutanoate:NADP+ oxidoreductase (isomerizing) (rxn03436_c0), EC 1.1.1.86, 5.4.99.3
   2-Aceto-2-hydroxybutanoate <=> (R)-3-Hydroxy-3-methyl-2-oxopentanoate  (cytosol_0)

7. rxn02751 (rxn02751_c0)
   Citraconate + H2O <=> D-erythro-3-Methylmalate  (cytosol_0)

8. (2R,3S)-3-methylmalate:NAD+ oxidoreductase (rxn00735_c0), EC 1.1.1.85
   D-erythro-3-Methylmalate + NAD => NADH + CO2 + 2-Oxobutyrate  (cytosol_0)

9. pyruvate:2-oxobutanoate acetaldehydetransferase (decarboxylating) (rxn08043_c0), EC 2.2.1.6
   Pyruvate + H+ + 2-Oxobutyrate => CO2 + 2-Aceto-2-hydroxybutanoate  (cytosol_0)

10. (R)-2-Methylmalate hydro-lyase (rxn02749_c0), EC 4.2.1.35
   H2O + Citraconate <=> D-Citramalate  (cytosol_0)

11. rxn05109 (rxn05109_c0), EC 2.3.1.182
   H2O + Pyruvate + Acetyl-CoA => CoA + H+ + D-Citramalate  (cytosol_0)